map00410 in Lactiplantibacillus plantarum WCFS1
Subsystem of AU1 (SystemsBioinformatics/pub-data), a genome-scale metabolic model of Lactiplantibacillus plantarum WCFS1. It holds 8 reactions and 6 genes.

reaction | equation | compartment | EC | gene rule | PMID
Aminobutyraldehyde dehydrogenase | Nicotinamide adenine dinucleotide + H2O + 4-Aminobutanal => 2 H+ + 4-Aminobutanoate + Nicotinamide adenine dinucleotide - reduced | cytosol | 1.2.1.-, 1.2.1.19, 1.2.1.3 | (lp_0047) or (lp_3092) | -
4-aminobutyrate transaminase | 4-Aminobutanoate + 2-Oxoglutarate => Succinic semialdehyde + L-Glutamate | cytosol | 2.6.1.19 | lp_1721 | -
Glutamate Decarboxylase | H+ + L-Glutamate => CO2 + 4-Aminobutanoate | cytosol | 4.1.1.15 | lp_3420 | -
D-Glyceraldehyde dehydrogenase | H2O + Nicotinamide adenine dinucleotide + D-Glyceraldehyde <=> 2 H+ + (R)-Glycerate + Nicotinamide adenine dinucleotide - reduced | cytosol | 1.2.1.3 | (lp_0047) or (lp_3092) | -
Alanyl aminopeptidase (cys-gly) | H2O + Cys Gly C5H10N2O3S => L-Cysteine + Glycine | cytosol | 3.4.11.1, 3.4.11.2, 3.4.11.23 | lp_0937 | -
Methylmalonate-semialdehyde dehydrogenase (malonic semialdehyde) | Malonate semialdehyde + Nicotinamide adenine dinucleotide + Coenzyme A => CO2 + Nicotinamide adenine dinucleotide - reduced + Acetyl-CoA | cytosol | 1.2.1, 1.2.1.18, 1.2.1.27 | lp_3092 | -
Aspartate 1-decarboxylase | L-Aspartate + H+ => Beta-Alanine + CO2 | cytosol | 4.1.1.11, 4.1.1.15 | lp_0579 | -
Aldehyde dehydrogenase (acetaldehyde, NAD) | Acetaldehyde + H2O + Nicotinamide adenine dinucleotide => 2 H+ + Acetate + Nicotinamide adenine dinucleotide - reduced | cytosol | 1.2.1.3, 1.2.1.5 | (lp_3092 and lp_0047) or (lp_0047) or (lp_3092) | -